CL_bin_17_pep (JianfengLiu1/Biohydrogen_GEMs_iMeta): Pyrimidine metabolism
Organism: an organism or community that the file does not name
20 reactions and 6 genes.
The model file names no subsystems; reactions are grouped by the subsystem or pathway that their identifiers have in BiGG, VMH, KEGG or MetaCyc, so a group may be only a fragment of its pathway.

1. DATP:uridine 5'-phosphotransferase, EC 2.7.1.48
   DATP + Uridine -> DADP + H+ + UMP  (cytosol)
   Genes: CL_bin_17_GM000572
   KEGG R01549; MetaNetX MNXR97177

2. DCMP deaminase, EC 3.5.4.12
   DCMP + H2O + H+ -> DUMP + Ammonium  (cytosol)
   Genes: CL_bin_17_GM001236
   Rhea 22924, 22925; KEGG R01663; MetaNetX MNXR97185

3. Thymidylate synthase (FAD dependent), EC 2.1.1.148
   DUMP + H+ + 5,10-Methylenetetrahydrofolate + NADPH -> DTMP + NADP+ + 5,6,7,8-Tetrahydrofolate  (cytosol)
   Rhea 29043, 29044; KEGG R06613; MetaNetX MNXR104890

4. DCTP:uridine 5'-phosphotransferase, EC 2.7.1.48
   DCTP + Uridine -> DCDP + H+ + UMP  (cytosol)
   Genes: CL_bin_17_GM000572
   KEGG R02327; MetaNetX MNXR97206

5. DGTP:uridine 5'-phosphotransferase, EC 2.7.1.48
   DGTP + Uridine -> DGDP + H+ + UMP  (cytosol)
   Genes: CL_bin_17_GM000572
   KEGG R01880; MetaNetX MNXR97351

6. Dihydropyrimidinase, EC 3.5.2.2
   5,6-dihydrouracil + H2O -> N-Carbamoyl-beta-alanine + H+  (cytosol)
   Rhea 16121, 16122; KEGG R02269; MetaNetX MNXR97432

7. Beta-ureidopropionase, EC 3.5.1.6
   N-Carbamoyl-beta-alanine + H2O + 2 H+ -> Beta-Alanine + CO2 + Ammonium  (cytosol)
   Genes: CL_bin_17_GM000378
   Rhea 11184, 11185; KEGG R00905; MetaNetX MNXR96347

8. DTTP:uridine 5'-phosphotransferase, EC 2.7.1.48
   DTTP + Uridine -> DTDP + H+ + UMP  (cytosol)
   Genes: CL_bin_17_GM000572
   KEGG R02097; MetaNetX MNXR97811

9. DUTP:uridine 5'-phosphotransferase, EC 2.7.1.48
   DUTP + Uridine -> DUDP + H+ + UMP  (cytosol)
   Genes: CL_bin_17_GM000572
   KEGG R02332; MetaNetX MNXR97823

10. DUTP:cytidine 5'-phosphotransferase, EC 2.7.1.48
   Cytidine + DUTP <-> CMP + DUDP + H+  (cytosol)
   Genes: CL_bin_17_GM000572
   KEGG R02372; MetaNetX MNXR97821

11. Pyrimidine-nucleoside phosphorylase (cytosine), EC 2.4.2.2
   Cytosine + Alpha-D-Ribose 1-phosphate <-> Cytidine + Phosphate  (cytosol)
   Genes: CL_bin_17_GM000857
   KEGG R02296; MetaNetX MNXR103376

12. DATP:cytidine 5'-phosphotransferase, EC 2.7.1.48
   Cytidine + DATP -> CMP + DADP + H+  (cytosol)
   Genes: CL_bin_17_GM000572
   KEGG R01548; MetaNetX MNXR97172

13. DCTP:cytidine 5'-phosphotransferase, EC 2.7.1.48
   Cytidine + DCTP -> CMP + DCDP + H+  (cytosol)
   Genes: CL_bin_17_GM000572
   KEGG R02371; MetaNetX MNXR97200

14. DGTP:cytidine 5'-phosphotransferase, EC 2.7.1.48
   Cytidine + DGTP -> CMP + DGDP + H+  (cytosol)
   Genes: CL_bin_17_GM000572
   KEGG R02091; MetaNetX MNXR97326

15. DTTP:cytidine 5'-phosphotransferase, EC 2.7.1.48
   Cytidine + DTTP -> CMP + DTDP + H+  (cytosol)
   Genes: CL_bin_17_GM000572
   KEGG R02096; MetaNetX MNXR97808

16. ITP:cytidine 5'-phosphotransferase, EC 2.7.1.48
   Cytidine + ITP -> CMP + H+ + IDP  (cytosol)
   Genes: CL_bin_17_GM000426 or CL_bin_17_GM000572
   KEGG R00962; MetaNetX MNXR100885

17. Pyruvate kinase(5), EC 2.7.1.40
   H+ + IDP + Phosphoenolpyruvate -> ITP + Pyruvate  (cytosol)
   Genes: CL_bin_17_GM001183
   KEGG R00724; MetaNetX MNXR103374

18. Uridine kinase (ITP:Uridine), EC 2.7.1.48
   ITP + Uridine -> H+ + IDP + UMP  (cytosol)
   Genes: CL_bin_17_GM000426 or CL_bin_17_GM000572
   KEGG R00970; MetaNetX MNXR105164

19. UTP:cytidine 5'-phosphotransferase, EC 2.7.1.48
   Cytidine + UTP -> CMP + H+ + UDP  (cytosol)
   Genes: CL_bin_17_GM000572
   KEGG R00516; MetaNetX MNXR105173

20. UTP:uridine 5'-phosphotransferase, EC 2.7.1.48
   Uridine + UTP -> H+ + UDP + UMP  (cytosol)
   Genes: CL_bin_17_GM000572
   KEGG R00967; MetaNetX MNXR105177

Genes: CL_bin_17_GM000378, CL_bin_17_GM000572, CL_bin_17_GM001236, CL_bin_17_GM000426, CL_bin_17_GM001183, CL_bin_17_GM000857